Biosynthesis of secondary metabolites - Arachidicoccus ginsenosidimutans (part 2 of 2)
KEGG pathway arb01110
Organism: Arachidicoccus ginsenosidimutans (Prokaryotes > Bacteria > Bacteroidota > Arachidicoccus)
Derived from the reference map by orthology, which does not show that the pathway is active here.
Only part of this genome's gene assignments is listed here.

## Further reactions
* Acyl-carrier protein + Malonyl-CoA <=> Malonyl-[acyl-carrier protein]. Malonyl-CoA + Acyl-carrier protein <=> CoA + Malonyl-[acyl-carrier protein] (R01626, EC 2.3.1.39). Catalysed by [acyl-carrier-protein] S-malonyltransferase: A9P82_12370.
* Acetyl-CoA <=> Malonyl-CoA. ATP + Acetyl-CoA + HCO3- <=> ADP + Orthophosphate + Malonyl-CoA (R00742, EC 6.4.1.2). Catalysed by acetyl-CoA carboxylase, biotin carboxylase subunit: A9P82_09820; acetyl-CoA carboxylase carboxyl transferase subunit alpha: A9P82_07355; acetyl-CoA carboxylase carboxyl transferase subunit beta: A9P82_02305; acetyl-CoA carboxylase biotin carboxyl carrier protein: A9P82_09830.
* Acetaldehyde <=> Acetate. Acetaldehyde + NAD+ + H2O <=> Acetate + NADH + H+ (R00710, EC 1.2.1.3). Catalysed by aldehyde dehydrogenase (NAD+): A9P82_04085.
* Acetate <=> Acetyl-CoA. ATP + Acetate + CoA <=> AMP + Diphosphate + Acetyl-CoA (R00235, EC 6.2.1.1). Catalysed by acetyl-CoA synthetase: A9P82_11700.
* Propanoyl-CoA + Acetyl-CoA <=> 2-Methylacetoacetyl-CoA. Propanoyl-CoA + Acetyl-CoA <=> CoA + 2-Methylacetoacetyl-CoA (R00927, EC 2.3.1.16). Catalysed by acetyl-CoA acyltransferase: A9P82_08200.
* cis-beta-D-Glucosyl-2-hydroxycinnamate <=> cis-2-Hydroxycinnamate. cis-beta-D-Glucosyl-2-hydroxycinnamate + H2O <=> cis-2-Hydroxycinnamate + D-Glucose (R04998, EC 3.2.1.21). Catalysed by beta-glucosidase: A9P82_05475, A9P82_07975, A9P82_12150, A9P82_12190, A9P82_13180, A9P82_13770, A9P82_14665.
* Malonyl-CoA <=> Dodecanoyl-[acyl-carrier protein]. Malonyl-CoA + Acetyl-CoA <=> Dodecanoyl-[acyl-carrier protein] (R11671). Catalysed by 3-oxoacyl-[acyl-carrier protein] reductase: A9P82_06785; enoyl-[acyl-carrier protein] reductase I: A9P82_07115; [acyl-carrier-protein] S-malonyltransferase: A9P82_12370.
* L-Aspartate <=> Oxaloacetate. L-Aspartate + 2-Oxoglutarate <=> Oxaloacetate + L-Glutamate (R00355, EC 2.6.1.1). Catalysed by aspartate aminotransferase: A9P82_04465, A9P82_12615.
* Oxaloacetate <=> Phosphoenolpyruvate. ATP + Oxaloacetate <=> ADP + Phosphoenolpyruvate + CO2 (R00341, EC 4.1.1.49). Catalysed by phosphoenolpyruvate carboxykinase (ATP): A9P82_04295.
* Pyruvate <=> Phosphoenolpyruvate. ATP + Pyruvate <=> ADP + Phosphoenolpyruvate (R00200, EC 2.7.1.40). Catalysed by pyruvate kinase: A9P82_07510.
* Pyruvate <=> Acetyl-CoA. Pyruvate + CoA + NAD+ <=> Acetyl-CoA + CO2 + NADH + H+ (R00209, EC 1.2.1.104). Catalysed by pyruvate dehydrogenase E1 component subunit alpha: A9P82_03620; pyruvate dehydrogenase E1 component subunit beta: A9P82_07330; dihydrolipoyl dehydrogenase: A9P82_03070; pyruvate dehydrogenase E2 component (dihydrolipoyllysine-residue acetyltransferase): A9P82_06900.
* 4-Coumarate <=> 4-Hydroxystyrene. 4-Coumarate <=> 4-Hydroxystyrene + CO2 (R02952, EC 4.1.1.102). Catalysed by flavin prenyltransferase: A9P82_04510.
* Sinapyl alcohol <=> Syringyl lignin (R03919, EC 1.11.1.21). Catalysed by catalase-peroxidase: A9P82_08615.
* L-Tyrosine <=> 3-(4-Hydroxyphenyl)pyruvate. L-Tyrosine + 2-Oxoglutarate <=> 3-(4-Hydroxyphenyl)pyruvate + L-Glutamate (R00734, EC 2.6.1.1, 2.6.1.9). Catalysed by aspartate aminotransferase: A9P82_04465, A9P82_12615; histidinol-phosphate aminotransferase: A9P82_05110.
* L-Tyrosine <=> Tyramine. L-Tyrosine <=> Tyramine + CO2 (R00736, EC 4.1.1.25). Catalysed by tyrosine decarboxylase / aspartate 1-decarboxylase: A9P82_09800.
* Coniferyl alcohol <=> Guaiacyl lignin (R02596, EC 1.11.1.21). Catalysed by catalase-peroxidase: A9P82_08615.
* 4-Coumaryl alcohol <=> p-Hydroxyphenyl lignin (R04007, EC 1.11.1.21). Catalysed by catalase-peroxidase: A9P82_08615.
* Dimethylallyl diphosphate <=> 1-Hydroxy-2-methyl-2-butenyl 4-diphosphate. Dimethylallyl diphosphate + 2 Oxidized ferredoxin + H2O <=> 1-Hydroxy-2-methyl-2-butenyl 4-diphosphate + 2 Reduced ferredoxin + 2 H+ (R08210, EC 1.17.7.4). Catalysed by 4-hydroxy-3-methylbut-2-en-1-yl diphosphate reductase: A9P82_04540.
* Chorismate <=> 3-[(1-Carboxyvinyl)oxy]benzoate. Chorismate <=> 3-[(1-Carboxyvinyl)oxy]benzoate + H2O (R10666, EC 4.2.1.151). Catalysed by chorismate dehydratase: A9P82_01350.
* 3-[(1-Carboxyvinyl)oxy]benzoate <=> 6-Amino-6-deoxyfutalosine. S-Adenosyl-L-methionine + 3-[(1-Carboxyvinyl)oxy]benzoate + H2O <=> 6-Amino-6-deoxyfutalosine + L-Methionine + HCO3- (R10667, EC 2.5.1.120). Catalysed by aminodeoxyfutalosine synthase: A9P82_05275.
* Dehypoxanthine futalosine <=> Cyclic dehypoxanthine futalosine. Dehypoxanthine futalosine + S-Adenosyl-L-methionine <=> Cyclic dehypoxanthine futalosine + 5'-Deoxyadenosine + L-Methionine (R08588, EC 1.21.98.1). Catalysed by cyclic dehypoxanthinyl futalosine synthase: A9P82_03865.
* Cyclic dehypoxanthine futalosine <=> 1,4-Dihydroxy-6-naphthoate. Cyclic dehypoxanthine futalosine <=> 1,4-Dihydroxy-6-naphthoate + Glycerone (R08589, EC 4.1.99.29). Catalysed by 5,8-dihydroxy-2-naphthoate synthase: A9P82_09090.
* Menaquinone <=> Menaquinol. Menaquinone + H+ + NADH <=> Menaquinol + NAD+ (R02964, EC 1.6.5.2). Catalysed by NAD(P)H dehydrogenase (quinone): A9P82_09490.
* 6-Amino-6-deoxyfutalosine <=> Futalosine. 6-Amino-6-deoxyfutalosine + H2O <=> Futalosine + Ammonia (R10695, EC 3.5.4.40). Catalysed by aminodeoxyfutalosine deaminase: A9P82_09150.
* Futalosine <=> Dehypoxanthine futalosine. Futalosine + H2O <=> Dehypoxanthine futalosine + Hypoxanthine (R08587, EC 3.2.2.26). Catalysed by futalosine hydrolase: A9P82_12565.
* Phylloquinol <=> Phylloquinone. Phylloquinone + NADH + H+ <=> Phylloquinol + NAD+ (R03816, EC 1.6.5.2). Catalysed by NAD(P)H dehydrogenase (quinone): A9P82_09490.
* 2-Oxoglutarate <=> Succinyl-CoA. 2-Oxoglutarate + CoA + NAD+ <=> Succinyl-CoA + CO2 + NADH + H+ (R08549, EC 1.2.1.105). Catalysed by dihydrolipoyl dehydrogenase: A9P82_03070; 2-oxoglutarate dehydrogenase E2 component (dihydrolipoamide succinyltransferase): A9P82_05655.
* L-Glutamate <=> 2-Oxoglutarate. 2 L-Glutamate + NADP+ <=> L-Glutamine + 2-Oxoglutarate + NADPH + H+ (R00114, EC 1.4.1.13). Catalysed by glutamate synthase (NADPH) large chain: A9P82_03905; glutamate synthase (NADPH) small chain: gltD (A9P82_03895).
* N-Acetyl-L-glutamate <=> N-Acetyl-L-glutamate 5-phosphate. ATP + N-Acetyl-L-glutamate <=> ADP + N-Acetyl-L-glutamate 5-phosphate (R02649, EC 2.7.2.8). Catalysed by acetylglutamate kinase: A9P82_07485.
* Uroporphyrinogen I <=> Coproporphyrinogen I. Uroporphyrinogen I <=> Coproporphyrinogen I + 4 CO2 (R04972, EC 4.1.1.37). Catalysed by uroporphyrinogen decarboxylase: A9P82_13435.
* Heme <=> Heme O. Heme + H2O + trans,trans-Farnesyl diphosphate <=> Heme O + Diphosphate (R07411, EC 2.5.1.141). Catalysed by heme o synthase: A9P82_13555.
* Heme O <=> Heme A. Heme O + H2O + 2 Acceptor <=> Heme A + 2 Reduced acceptor (R07412, EC 1.17.99.9). Catalysed by heme a synthase: A9P82_11965.
* 3-Phospho-D-glycerate <=> 3-Phospho-D-glyceroyl phosphate. ATP + 3-Phospho-D-glycerate <=> ADP + 3-Phospho-D-glyceroyl phosphate (R01512, EC 2.7.2.3). Catalysed by phosphoglycerate kinase: pgk (A9P82_13475).
* 3-Phospho-D-glycerate <=> 3-Phosphonooxypyruvate. 3-Phospho-D-glycerate + NAD+ <=> 3-Phosphonooxypyruvate + NADH + H+ (R01513, EC 1.1.1.95). Catalysed by D-3-phosphoglycerate dehydrogenase / 2-oxoglutarate reductase: A9P82_02095, A9P82_12245.
* L-Serine <=> Pyruvate. L-Serine <=> Pyruvate + Ammonia (R00220, EC 4.3.1.17, 4.3.1.19). Catalysed by L-serine dehydratase: A9P82_12605; threonine dehydratase: A9P82_04745.
* O-Phospho-L-serine <=> 3-Phosphonooxypyruvate. O-Phospho-L-serine + 2-Oxoglutarate <=> 3-Phosphonooxypyruvate + L-Glutamate (R04173, EC 2.6.1.52). Catalysed by phosphoserine aminotransferase: A9P82_08690.
* L-Homocysteine <=> L-Methionine. 5-Methyltetrahydrofolate + L-Homocysteine <=> Tetrahydrofolate + L-Methionine (R00946, EC 2.1.1.13). Catalysed by 5-methyltetrahydrofolate--homocysteine methyltransferase: A9P82_01540, A9P82_01550.
* 2-(2'-Methylthio)ethylmalic acid <=> 3-(2'-Methylthio)ethylmalic acid (R08620, EC 4.2.1.170). Catalysed by 3-isopropylmalate/(R)-2-methylmalate dehydratase large subunit: A9P82_04655.
* 2-Oxo-5-methylthiopentanoic acid <=> Homomethionine. 2-Oxo-5-methylthiopentanoic acid + L-Amino acid <=> Homomethionine + 2-Oxo acid (R08622, EC 2.6.1.-). Catalysed by branched-chain amino acid aminotransferase: A9P82_06795.
* L-Homocysteine <=> L-Methionine. 5-Methyltetrahydropteroyltri-L-glutamate + L-Homocysteine <=> Tetrahydropteroyltri-L-glutamate + L-Methionine (R04405, EC 2.1.1.14). Catalysed by 5-methyltetrahydropteroyltriglutamate--homocysteine methyltransferase: A9P82_09780.
* 2-Phospho-D-glycerate <=> Phosphoenolpyruvate. 2-Phospho-D-glycerate <=> Phosphoenolpyruvate + H2O (R00658, EC 4.2.1.11). Catalysed by enolase 1/2/3: A9P82_05025, A9P82_06400.
* 2-Phospho-D-glycerate <=> 3-Phospho-D-glycerate (R01518, EC 5.4.2.12). Catalysed by 2,3-bisphosphoglycerate-independent phosphoglycerate mutase: A9P82_03730.
* Ammonia <=> L-Glutamine. L-Glutamine + H2O <=> L-Glutamate + Ammonia (R00256, EC 3.5.1.2, 6.3.5.5). Catalysed by carbamoyl-phosphate synthase small subunit: A9P82_05420; phosphoribosylformylglycinamidine synthase subunit PurQ / glutaminase: A9P82_06235.
* L-Proline <=> (S)-1-Pyrroline-5-carboxylate. L-Proline + Quinone <=> (S)-1-Pyrroline-5-carboxylate + Hydroquinone (R01253, EC 1.5.5.2). Catalysed by proline dehydrogenase: A9P82_01155.
* Links D-Glyceraldehyde and D-Glycerate. D-Glyceraldehyde + NAD+ + H2O <=> D-Glycerate + NADH + H+ (R01752, EC 1.2.1.3). Catalysed by aldehyde dehydrogenase (NAD+): A9P82_04085.
* CDP-diacylglycerol <=> Phosphatidylserine. CDP-diacylglycerol + L-Serine <=> CMP + Phosphatidylserine (R01800, EC 2.7.8.8). Catalysed by CDP-diacylglycerol---serine O-phosphatidyltransferase: A9P82_06560.
* Phosphatidylserine <=> Phosphatidylethanolamine. Phosphatidylserine <=> Phosphatidylethanolamine + CO2 (R02055, EC 4.1.1.65). Catalysed by phosphatidylserine decarboxylase: A9P82_09135.
* 1,2-Diacyl-sn-glycerol <=> Phosphatidate. ATP + 1,2-Diacyl-sn-glycerol <=> ADP + Phosphatidate (R02240, EC 2.7.1.107). Catalysed by diacylglycerol kinase (ATP): A9P82_08185; diacylglycerol kinase (ATP): A9P82_11895.
* ADP <=> ATP. ATP + NDP <=> ADP + Nucleoside triphosphate (R00331, EC 2.7.4.6). Catalysed by nucleoside-diphosphate kinase: A9P82_06080.
* L-Ornithine <=> L-Glutamate 5-semialdehyde. L-Ornithine + 2-Oxoglutarate <=> L-Glutamate 5-semialdehyde + L-Glutamate (R00667, EC 2.6.1.13). Catalysed by ornithine--oxo-acid transaminase: A9P82_04840.
* N-Acetyl-L-glutamate 5-semialdehyde <=> N-Acetyl-L-glutamate 5-phosphate. N-Acetyl-L-glutamate 5-semialdehyde + Orthophosphate + NADP+ <=> N-Acetyl-L-glutamate 5-phosphate + NADPH + H+ (R03443, EC 1.2.1.38). Catalysed by N-acetyl-gamma-glutamyl-phosphate reductase: A9P82_07450.
* sn-Glycerol 3-phosphate <=> 1-Acyl-sn-glycerol 3-phosphate. Acyl phosphate + sn-Glycerol 3-phosphate <=> 1-Acyl-sn-glycerol 3-phosphate + Orthophosphate (R12241, EC 2.3.1.275). Catalysed by acyl phosphate:glycerol-3-phosphate acyltransferase: A9P82_07765.
* D-Ribulose 5-phosphate <=> D-Xylulose 5-phosphate (R01529, EC 5.1.3.1). Catalysed by ribulose-phosphate 3-epimerase: A9P82_04595.
* 2-Polyprenyl-6-methoxy-1,4-benzoquinone <=> 2-Polyprenyl-3-methyl-6-methoxy-1,4-benzoquinone. 2-Polyprenyl-6-methoxy-1,4-benzoquinone + S-Adenosyl-L-methionine <=> 2-Polyprenyl-3-methyl-6-methoxy-1,4-benzoquinone + S-Adenosyl-L-homocysteine (R08774). Catalysed by demethylmenaquinone methyltransferase / 2-methoxy-6-polyprenyl-1,4-benzoquinol methylase: A9P82_00715.
* D-Fructose 6-phosphate <=> D-Fructose 1,6-bisphosphate. ATP + D-Fructose 6-phosphate <=> ADP + D-Fructose 1,6-bisphosphate (R00756, EC 2.7.1.11). Catalysed by 6-phosphofructokinase 1: A9P82_07515.
* D-Fructose 1,6-bisphosphate <=> Glycerone phosphate + D-Glyceraldehyde 3-phosphate (R01068, EC 4.1.2.13). Catalysed by fructose-bisphosphate aldolase, class II: A9P82_01565; fructose-bisphosphate aldolase, class I: A9P82_00615.
* D-Glyceraldehyde 3-phosphate <=> Glycerone phosphate (R01015, EC 5.3.1.1). Catalysed by triosephosphate isomerase (TIM): A9P82_12580.
* D-Glyceraldehyde 3-phosphate <=> 3-Phospho-D-glyceroyl phosphate. D-Glyceraldehyde 3-phosphate + Orthophosphate + NAD+ <=> 3-Phospho-D-glyceroyl phosphate + NADH + H+ (R01061, EC 1.2.1.12). Catalysed by glyceraldehyde 3-phosphate dehydrogenase (phosphorylating): A9P82_07885, A9P82_11060.
* D-Glyceraldehyde 3-phosphate + D-Fructose 6-phosphate <=> D-Erythrose 4-phosphate + D-Xylulose 5-phosphate. D-Fructose 6-phosphate + D-Glyceraldehyde 3-phosphate <=> D-Erythrose 4-phosphate + D-Xylulose 5-phosphate (R01067, EC 2.2.1.1). Catalysed by transketolase: A9P82_07880, A9P82_14030.
* D-Glyceraldehyde 3-phosphate + Sedoheptulose 7-phosphate <=> D-Xylulose 5-phosphate + D-Ribose 5-phosphate. Sedoheptulose 7-phosphate + D-Glyceraldehyde 3-phosphate <=> D-Ribose 5-phosphate + D-Xylulose 5-phosphate (R01641, EC 2.2.1.1). Catalysed by transketolase: A9P82_07880, A9P82_14030.
* D-Ribose 5-phosphate <=> 5-Phospho-alpha-D-ribose 1-diphosphate. ATP + D-Ribose 5-phosphate <=> AMP + 5-Phospho-alpha-D-ribose 1-diphosphate (R01049, EC 2.7.6.1). Catalysed by ribose-phosphate pyrophosphokinase: A9P82_00525.
* D-Ribose 5-phosphate <=> D-Ribulose 5-phosphate (R01056, EC 5.3.1.6). Catalysed by ribose 5-phosphate isomerase A: A9P82_09140.
* D-Glyceraldehyde 3-phosphate + Sedoheptulose 7-phosphate <=> D-Erythrose 4-phosphate + D-Fructose 6-phosphate. Sedoheptulose 7-phosphate + D-Glyceraldehyde 3-phosphate <=> D-Erythrose 4-phosphate + D-Fructose 6-phosphate (R08575, EC 2.2.1.2). Catalysed by transaldolase: A9P82_01125.
* D-Fructose 6-phosphate <=> D-Fructose 1,6-bisphosphate. D-Fructose 1,6-bisphosphate + H2O <=> D-Fructose 6-phosphate + Orthophosphate (R00762, EC 3.1.3.11). Catalysed by fructose-1,6-bisphosphatase I: A9P82_04290.
* 2-Oxoadipate <=> Glutaryl-CoA. 2-Oxoadipate + CoA + NAD+ <=> Glutaryl-CoA + CO2 + NADH + H+ (R01933, EC 1.2.1.-). Catalysed by dihydrolipoyl dehydrogenase: A9P82_03070; 2-oxoglutarate dehydrogenase E2 component (dihydrolipoamide succinyltransferase): A9P82_05655.
* Indole <=> L-Tryptophan. L-Serine + Indole <=> L-Tryptophan + H2O (R00674, EC 4.2.1.20). Catalysed by tryptophan synthase alpha chain: A9P82_01915; tryptophan synthase beta chain: A9P82_01925.
* L-Arginine <=> L-Citrulline. L-Arginine + H2O <=> L-Citrulline + Ammonia (R00552, EC 3.5.3.6). Catalysed by arginine deiminase: A9P82_10690.
* L-Arginine <=> Agmatine. L-Arginine <=> Agmatine + CO2 (R00566, EC 4.1.1.19). Catalysed by arginine decarboxylase: A9P82_01120.
* Agmatine <=> Putrescine. Agmatine + H2O <=> Putrescine + Urea (R01157, EC 3.5.3.11). Catalysed by agmatinase: A9P82_14015.
* Agmatine <=> N-Carbamoylputrescine. Agmatine + H2O <=> N-Carbamoylputrescine + Ammonia (R01416, EC 3.5.3.12). Catalysed by agmatine deiminase: A9P82_01180.
* Prephenate <=> 3-(4-Hydroxyphenyl)pyruvate. Prephenate + NAD+ <=> 3-(4-Hydroxyphenyl)pyruvate + CO2 + NADH + H+ (R01728, EC 1.3.1.12). Catalysed by prephenate dehydrogenase: A9P82_00585.
* Isocitrate <=> Oxalosuccinate. Isocitrate + NADP+ <=> Oxalosuccinate + NADPH + H+ (R01899, EC 1.1.1.42). Catalysed by isocitrate dehydrogenase: A9P82_06280.
* Oxalosuccinate <=> 2-Oxoglutarate. Oxalosuccinate <=> 2-Oxoglutarate + CO2 (R00268, EC 1.1.1.42). Catalysed by isocitrate dehydrogenase: A9P82_06280.
* (S)-Malate <=> Oxaloacetate. (S)-Malate + Quinone <=> Oxaloacetate + Hydroquinone (R00361, EC 1.1.5.4). Catalysed by malate dehydrogenase (quinone): A9P82_12890.
* (S)-Malate <=> Fumarate. (S)-Malate <=> Fumarate + H2O (R01082, EC 4.2.1.2). Catalysed by fumarate hydratase, class II: A9P82_05555.
* D-Glucose 1-phosphate <=> alpha-D-Glucose 6-phosphate (R00959, EC 5.4.2.2). Catalysed by phosphoglucomutase: A9P82_15125.
* alpha-D-Glucose 6-phosphate <=> beta-D-Glucose 6-phosphate (R02739, EC 5.3.1.9). Catalysed by glucose-6-phosphate isomerase: A9P82_02675.
* beta-D-Glucose 6-phosphate <=> D-Glucono-1,5-lactone 6-phosphate. beta-D-Glucose 6-phosphate + NADP+ <=> D-Glucono-1,5-lactone 6-phosphate + NADPH + H+ (R02736, EC 1.1.1.363, 1.1.1.49). Catalysed by glucose-6-phosphate 1-dehydrogenase: A9P82_07375.
* D-Glucono-1,5-lactone 6-phosphate <=> 6-Phospho-D-gluconate. D-Glucono-1,5-lactone 6-phosphate + H2O <=> 6-Phospho-D-gluconate (R02035, EC 3.1.1.31). Catalysed by 6-phosphogluconolactonase: A9P82_02760; 6-phosphogluconolactonase: A9P82_12270.
* beta-D-Glucose 6-phosphate <=> D-Glucono-1,5-lactone 6-phosphate. beta-D-Glucose 6-phosphate + NAD+ <=> D-Glucono-1,5-lactone 6-phosphate + NADH + H+ (R10907, EC 1.1.1.363). Catalysed by glucose-6-phosphate 1-dehydrogenase: A9P82_07375.
* alpha-D-Glucose 6-phosphate <=> beta-D-Fructose 6-phosphate (R02740, EC 5.3.1.9). Catalysed by glucose-6-phosphate isomerase: A9P82_02675.
* alpha-D-Glucose 6-phosphate <=> D-Fructose 6-phosphate (R13199, EC 5.3.1.9). Catalysed by glucose-6-phosphate isomerase: A9P82_02675.
* D-Glucose 1-phosphate <=> D-Glucose 6-phosphate (R08639, EC 5.4.2.2). Catalysed by phosphoglucomutase: A9P82_15125.
* D-Glucose 6-phosphate <=> D-Glucose. ATP + D-Glucose <=> ADP + D-Glucose 6-phosphate (R00299, EC 2.7.1.2). Catalysed by glucokinase: A9P82_04570.
* D-Glucono-1,5-lactone <=> D-Gluconic acid. D-Glucono-1,5-lactone + H2O <=> D-Gluconic acid (R01519, EC 3.1.1.17). Catalysed by gluconolactonase: A9P82_12860.
* D-Gluconic acid <=> 6-Phospho-D-gluconate. ATP + D-Gluconic acid <=> ADP + 6-Phospho-D-gluconate (R01737, EC 2.7.1.12). Catalysed by gluconokinase: A9P82_04810.
* D-Glucose 6-phosphate <=> D-Fructose 6-phosphate (R00771, EC 5.3.1.9). Catalysed by glucose-6-phosphate isomerase: A9P82_02675.
* D-Glucose 6-phosphate <=> 1D-myo-Inositol 3-phosphate (R07324, EC 5.5.1.4). Catalysed by myo-inositol-1-phosphate synthase: A9P82_03165.
* Starch <=> D-Glucose 1-phosphate. Starch + Orthophosphate <=> Amylose + D-Glucose 1-phosphate (R02111, EC 2.4.1.1). Catalysed by glycogen phosphorylase: A9P82_03700, A9P82_11375.
* L-Homoserine <=> O-Succinyl-L-homoserine. Succinyl-CoA + L-Homoserine <=> CoA + O-Succinyl-L-homoserine (R01777, EC 2.3.1.46). Catalysed by homoserine O-acetyltransferase/O-succinyltransferase: A9P82_14280.
* Succinate <=> Succinyl-CoA. ATP + Succinate + CoA <=> ADP + Orthophosphate + Succinyl-CoA (R00405, EC 6.2.1.5). Catalysed by succinyl-CoA synthetase alpha subunit: A9P82_04865; succinyl-CoA synthetase beta subunit: A9P82_14845.
* Succinate <=> Fumarate. Quinone + Succinate <=> Hydroquinone + Fumarate (R02164, EC 1.3.5.1). Catalysed by succinate dehydrogenase flavoprotein subunit: sdhA (A9P82_01325); succinate dehydrogenase iron-sulfur subunit: A9P82_01330.
* L-Threonine <=> Glycine. L-Threonine <=> Glycine + Acetaldehyde (R00751, EC 4.1.2.48). Catalysed by threonine aldolase: A9P82_14800.
* L-Threonine <=> 2-Oxobutanoate. L-Threonine <=> 2-Oxobutanoate + Ammonia (R00996, EC 4.3.1.19). Catalysed by threonine dehydratase: A9P82_04745.
* Fe-coproporphyrin III <=> Coproporphyrin III. Fe-coproporphyrin III + 2 H+ <=> Coproporphyrin III + Fe2+ (R11329, EC 4.99.1.9). Catalysed by protoporphyrin/coproporphyrin ferrochelatase: A9P82_00955.
* Aminofructose 6-phosphate <=> Iminoerythrose 4-phosphate. Aminofructose 6-phosphate + D-Ribose 5-phosphate <=> Iminoerythrose 4-phosphate + Sedoheptulose 7-phosphate (R06590, EC 2.2.1.1). Catalysed by transketolase: A9P82_07880, A9P82_14030.
* AMP <=> ADP. ATP + AMP <=> 2 ADP (R00127, EC 2.7.4.3). Catalysed by adenylate kinase: A9P82_08670.
* IMP <=> 1-(5'-Phosphoribosyl)-5-formamido-4-imidazolecarboxamide. IMP + H2O <=> 1-(5'-Phosphoribosyl)-5-formamido-4-imidazolecarboxamide (R01127, EC 3.5.4.10). Catalysed by phosphoribosylaminoimidazolecarboxamide formyltransferase / IMP cyclohydrolase: A9P82_06840.
* IMP <=> Xanthosine 5'-phosphate. IMP + NAD+ + H2O <=> Xanthosine 5'-phosphate + NADH + H+ (R01130, EC 1.1.1.205). Catalysed by IMP dehydrogenase: A9P82_06885.
* Xanthosine 5'-phosphate <=> Xanthine. Xanthosine 5'-phosphate + Diphosphate <=> Xanthine + 5-Phospho-alpha-D-ribose 1-diphosphate (R02142, EC 2.4.2.8). Catalysed by hypoxanthine phosphoribosyltransferase: A9P82_09360.
* Xanthosine 5'-phosphate <=> Xanthosine. Xanthosine 5'-phosphate + H2O <=> Xanthosine + Orthophosphate (R02719, EC 3.1.3.5). Catalysed by 5'/3'-nucleotidase: A9P82_09415.
* Xanthosine <=> Xanthine. Xanthosine + Orthophosphate <=> Xanthine + alpha-D-Ribose 1-phosphate (R02297, EC 2.4.2.1). Catalysed by purine-nucleoside phosphorylase: A9P82_01145.
* L-Asparagine <=> L-Aspartate. L-Asparagine + H2O <=> L-Aspartate + Ammonia (R00485, EC 3.5.1.1). Catalysed by L-asparaginase: A9P82_15205.
* Sulfate <=> Adenylyl sulfate. ATP + Sulfate <=> Diphosphate + Adenylyl sulfate (R00529, EC 2.7.7.4). Catalysed by sulfate adenylyltransferase subunit 1: A9P82_09380; sulfate adenylyltransferase subunit 2: A9P82_09375.
* N-Acetylornithine <=> L-Ornithine. N-Acetylornithine + H2O <=> Acetate + L-Ornithine (R00669, EC 3.5.1.16). Catalysed by acetylornithine deacetylase: A9P82_07490.
* Ethanol <=> Acetaldehyde. Ethanol + NADP+ <=> Acetaldehyde + NADPH + H+ (R00746, EC 1.1.1.2). Catalysed by alcohol dehydrogenase (NADP+): A9P82_04935.
* 5-Phosphoribosylamine <=> 5-Phospho-alpha-D-ribose 1-diphosphate. 5-Phosphoribosylamine + Diphosphate + L-Glutamate <=> L-Glutamine + 5-Phospho-alpha-D-ribose 1-diphosphate + H2O (R01072, EC 2.4.2.14). Catalysed by amidophosphoribosyltransferase: A9P82_09165.
* L-Leucine <=> 4-Methyl-2-oxopentanoate. L-Leucine + 2-Oxoglutarate <=> 4-Methyl-2-oxopentanoate + L-Glutamate (R01090, EC 2.6.1.42). Catalysed by branched-chain amino acid aminotransferase: A9P82_06795.
* alpha-D-Glucose <=> beta-D-Glucose (R01602, EC 5.1.3.3). Catalysed by aldose 1-epimerase: A9P82_05625, A9P82_07845, A9P82_12625.
* beta-D-Glucose <=> beta-D-Glucose 6-phosphate. ATP + beta-D-Glucose <=> ADP + beta-D-Glucose 6-phosphate (R01600, EC 2.7.1.2). Catalysed by glucokinase: A9P82_04570.
* beta-D-Glucose <=> beta-D-Glucose 6-phosphate. Polyphosphate + beta-D-Glucose <=> Polyphosphate + beta-D-Glucose 6-phosphate (R02187, EC 2.7.1.63). Catalysed by polyphosphate glucokinase: A9P82_09330.
* alpha-D-Glucose <=> alpha-D-Glucose 6-phosphate. ATP + alpha-D-Glucose <=> ADP + alpha-D-Glucose 6-phosphate (R01786, EC 2.7.1.2). Catalysed by glucokinase: A9P82_04570.
* alpha-D-Glucose <=> alpha-D-Glucose 6-phosphate. Polyphosphate + alpha-D-Glucose <=> Polyphosphate + alpha-D-Glucose 6-phosphate (R02189, EC 2.7.1.63). Catalysed by polyphosphate glucokinase: A9P82_09330.
* N-Acetylornithine <=> N-Acetyl-L-glutamate 5-semialdehyde. N-Acetylornithine + 2-Oxoglutarate <=> N-Acetyl-L-glutamate 5-semialdehyde + L-Glutamate (R02283, EC 2.6.1.11). Catalysed by acetylornithine/N-succinyldiaminopimelate aminotransferase: A9P82_07460.
* Bilirubin beta-diglucuronide <=> D-Urobilinogen. Bilirubin beta-diglucuronide + 2 H2O + 3 Reduced acceptor <=> D-Urobilinogen + 2 D-Glucuronate + 3 Acceptor (R04979, EC 3.2.1.31). Catalysed by beta-glucuronidase: A9P82_14480.
* Prunasin <=> Mandelonitrile. Prunasin + H2O <=> Mandelonitrile + D-Glucose (R02558, EC 3.2.1.21). Catalysed by beta-glucosidase: A9P82_05475, A9P82_07975, A9P82_12150, A9P82_12190, A9P82_13180, A9P82_13770, A9P82_14665.
* Prunasin <=> Amygdalin. Prunasin + D-Glucose <=> Amygdalin + H2O (R02985, EC 3.2.1.21). Catalysed by beta-glucosidase: A9P82_05475, A9P82_07975, A9P82_12150, A9P82_12190, A9P82_13180, A9P82_13770, A9P82_14665.
* 5-Phosphoribosylamine <=> 5'-Phosphoribosylglycinamide. ATP + 5-Phosphoribosylamine + Glycine <=> ADP + Orthophosphate + 5'-Phosphoribosylglycinamide (R04144, EC 6.3.4.13). Catalysed by phosphoribosylamine---glycine ligase: A9P82_12070.
* 5'-Phosphoribosylglycinamide <=> 5'-Phosphoribosyl-N-formylglycinamide. 10-Formyltetrahydrofolate + 5'-Phosphoribosylglycinamide <=> Tetrahydrofolate + 5'-Phosphoribosyl-N-formylglycinamide (R04325, EC 2.1.2.2). Catalysed by phosphoribosylglycinamide formyltransferase 1: A9P82_13510.
* 5'-Phosphoribosyl-N-formylglycinamide <=> 2-(Formamido)-N1-(5'-phosphoribosyl)acetamidine. ATP + 5'-Phosphoribosyl-N-formylglycinamide + L-Glutamine + H2O <=> ADP + Orthophosphate + 2-(Formamido)-N1-(5'-phosphoribosyl)acetamidine + L-Glutamate (R04463, EC 6.3.5.3). Catalysed by phosphoribosylformylglycinamidine synthase subunit PurS: A9P82_06570; phosphoribosylformylglycinamidine synthase subunit PurQ / glutaminase: A9P82_06235; phosphoribosylformylglycinamidine synthase subunit PurL: A9P82_09485.
* 2-(Formamido)-N1-(5'-phosphoribosyl)acetamidine <=> Aminoimidazole ribotide. ATP + 2-(Formamido)-N1-(5'-phosphoribosyl)acetamidine <=> ADP + Orthophosphate + Aminoimidazole ribotide (R04208, EC 6.3.3.1). Catalysed by phosphoribosylformylglycinamidine cyclo-ligase: A9P82_06980.
* Aminoimidazole ribotide <=> 5-Carboxyamino-1-(5-phospho-D-ribosyl)imidazole. ATP + Aminoimidazole ribotide + HCO3- <=> ADP + Orthophosphate + 5-Carboxyamino-1-(5-phospho-D-ribosyl)imidazole (R07404, EC 6.3.4.18). Catalysed by 5-(carboxyamino)imidazole ribonucleotide synthase: A9P82_11590.
* 1-(5-Phospho-D-ribosyl)-5-amino-4-imidazolecarboxylate <=> 1-(5'-Phosphoribosyl)-5-amino-4-(N-succinocarboxamide)-imidazole. ATP + 1-(5-Phospho-D-ribosyl)-5-amino-4-imidazolecarboxylate + L-Aspartate <=> ADP + Orthophosphate + 1-(5'-Phosphoribosyl)-5-amino-4-(N-succinocarboxamide)-imidazole (R04591, EC 6.3.2.6). Catalysed by phosphoribosylaminoimidazole-succinocarboxamide synthase: A9P82_12010.
* 1-(5'-Phosphoribosyl)-5-amino-4-(N-succinocarboxamide)-imidazole <=> 1-(5'-Phosphoribosyl)-5-amino-4-imidazolecarboxamide. 1-(5'-Phosphoribosyl)-5-amino-4-(N-succinocarboxamide)-imidazole <=> Fumarate + 1-(5'-Phosphoribosyl)-5-amino-4-imidazolecarboxamide (R04559, EC 4.3.2.2). Catalysed by adenylosuccinate lyase: A9P82_01345.
* 1-(5'-Phosphoribosyl)-5-amino-4-imidazolecarboxamide <=> 1-(5'-Phosphoribosyl)-5-formamido-4-imidazolecarboxamide. 10-Formyltetrahydrofolate + 1-(5'-Phosphoribosyl)-5-amino-4-imidazolecarboxamide <=> Tetrahydrofolate + 1-(5'-Phosphoribosyl)-5-formamido-4-imidazolecarboxamide (R04560, EC 2.1.2.3). Catalysed by phosphoribosylaminoimidazolecarboxamide formyltransferase / IMP cyclohydrolase: A9P82_06840.
* 2-Octaprenyl-6-methoxy-1,4-benzoquinone <=> 2-Octaprenyl-3-methyl-6-methoxy-1,4-benzoquinone. 2-Octaprenyl-6-methoxy-1,4-benzoquinone + S-Adenosyl-L-methionine <=> 2-Octaprenyl-3-methyl-6-methoxy-1,4-benzoquinone + S-Adenosyl-L-homocysteine (R04990). Catalysed by demethylmenaquinone methyltransferase / 2-methoxy-6-polyprenyl-1,4-benzoquinol methylase: A9P82_00715.
* D-Fructose <=> D-Fructose 6-phosphate. ATP + D-Fructose <=> ADP + D-Fructose 6-phosphate (R00760, EC 2.7.1.4). Catalysed by fructokinase: A9P82_14860.
* Sucrose <=> D-Fructose. Sucrose + H2O <=> D-Fructose + D-Glucose (R00801, EC 3.2.1.20). Catalysed by alpha-glucosidase: A9P82_00655, A9P82_05620, A9P82_11450, A9P82_14250.
* UDP-glucose <=> alpha,alpha'-Trehalose 6-phosphate. UDP-glucose + alpha-D-Glucose 6-phosphate <=> UDP + alpha,alpha'-Trehalose 6-phosphate (R02737, EC 2.4.1.15). Catalysed by trehalose 6-phosphate synthase/phosphatase: A9P82_05445.
* alpha,alpha'-Trehalose 6-phosphate <=> alpha,alpha-Trehalose. alpha,alpha'-Trehalose 6-phosphate + H2O <=> alpha,alpha-Trehalose + Orthophosphate (R02778, EC 3.1.3.12). Catalysed by trehalose 6-phosphate synthase/phosphatase: A9P82_05445.
* Enzyme N6-(dihydrolipoyl)lysine + NAD+ <=> Enzyme N6-(lipoyl)lysine + NADH + H+ (R07618, EC 1.8.1.4). Catalysed by dihydrolipoyl dehydrogenase: A9P82_03070.

## Other genes on the map
* A9P82_01195: acyltransferase [K12251; EC 3.5.1.53]

## Modules complete in this genome
* Lysine biosynthesis, DAP aminotransferase pathway, aspartate => lysine (M00527)
* Valine/isoleucine biosynthesis, pyruvate => valine / 2-oxobutanoate => isoleucine (M00019)
* Tryptophan biosynthesis, chorismate => tryptophan (M00023)
* Histidine biosynthesis, PRPP => histidine (M00026)
* Threonine biosynthesis, aspartate => homoserine => threonine (M00018)
* Leucine biosynthesis, 2-oxoisovalerate => 2-oxoisocaproate (M00432)
* dTDP-L-Rha biosynthesis, Glc-1P => dTDP-L-Rha (M00793)
